iCBI665_updated (TrinhLab/ctherm-gem): Glycolysis / Gluconeogenesis
Organism: an organism or community that the file does not name
14 reactions and 25 genes.
The model file names no subsystems; reactions are grouped by the subsystem or pathway that their identifiers have in BiGG, VMH, KEGG or MetaCyc, so a group may be only a fragment of its pathway.

1. ATP D glucose 6 phosphotransferase, EC 2.7.1.1, 2.7.1.2
   D-Glucose + ATP => H+ + ADP + D-glucose-6-phosphate  (unknownCompartment1)
   Genes: CLO1313_RS02480_CDS_1 or CLO1313_RS09260_CDS_1

2. alpha D Glucose 1 phosphate 1 6 phosphomutase, EC 5.4.2.2, 5.4.2.5
   Glucose-1-phosphate <=> D-glucose-6-phosphate  (unknownCompartment1)
   Genes: CLO1313_RS05070_CDS_1

3. D glucose 6 phosphate aldose ketose isomerase, EC 5.3.1.9
   D-glucose-6-phosphate <=> D-fructose-6-phosphate  (unknownCompartment1)
   Genes: CLO1313_RS10200_CDS_1

4. 2 phospho D glycerate hydro lyase phosphoenolpyruvate forming, EC 4.2.1.11
   2-Phospho-D-glycerate <=> H2O + Phosphoenolpyruvate  (unknownCompartment1)
   Genes: CLO1313_RS10585_CDS_1

5. GTP oxaloacetate carboxy lyase adding GTPphosphoenolpyruvate forming, EC 4.1.1.32
   CO2 + Phosphoenolpyruvate + GDP <=> GTP + Oxaloacetate  (unknownCompartment1)
   Genes: CLO1313_RS02095_CDS_1

6. S Lactate NAD plus oxidoreductase, EC 1.1.1.27
   H+ + Pyruvate + NADH <=> NAD + L-Lactate  (unknownCompartment1)
   Genes: CLO1313_RS05890_CDS_1 or CLO1313_RS09495_CDS_1

7. 2 Phospho D glycerate 2 3 phosphomutase, EC 5.4.2.1, 5.4.2.11, 5.4.2.12
   2-Phospho-D-glycerate <=> 3-Phosphoglycerate  (unknownCompartment1)
   Genes: CLO1313_RS00415_CDS_1 or CLO1313_RS04190_CDS_1 or CLO1313_RS04935_CDS_1 or CLO1313_RS06455_CDS_1 or CLO1313_RS07660_CDS_1 or CLO1313_RS10600_CDS_1

8. ATP 3 phospho D glycerate 1 phosphotransferase, EC 2.7.2.3
   ADP + 1,3-Bisphospho-D-glycerate <=> ATP + 3-Phosphoglycerate  (unknownCompartment1)
   Genes: CLO1313_RS10610_CDS_1

9. D fructose 1 6 bisphosphate D glyceraldehyde 3 phosphate lyase glycerone phosphate forming, EC 4.1.2.13
   D-fructose-1,6-bisphosphate <=> Glycerone-phosphate + Glyceraldehyde3-phosphate  (unknownCompartment1)
   Genes: CLO1313_RS09480_CDS_1 or CLO1313_RS01210_CDS_1

10. D glyceraldehyde 3 phosphate aldose ketose isomerase, EC 5.3.1.1
   Glyceraldehyde3-phosphate <=> Glycerone-phosphate  (unknownCompartment1)
   Genes: CLO1313_RS10605_CDS_1

11. D glyceraldehyde 3 phosphate NAD plus oxidoreductase phosphorylating, EC 1.2.1.12, 1.2.1.59
   Phosphate + NAD + Glyceraldehyde3-phosphate <=> H+ + NADH + 1,3-Bisphospho-D-glycerate  (unknownCompartment1)
   Genes: CLO1313_RS10615_CDS_1

12. ATP alpha D glucose 1 phosphate adenylyltransferase, EC 2.7.7.27
   ATP + Glucose-1-phosphate => PPi + ADPglucose  (unknownCompartment1)
   Genes: CLO1313_RS03710_CDS_1 or CLO1313_RS03715_CDS_1 or CLO1313_RS00770_CDS_1

13. CustomReaction, EC 2.4.1.21
   ADPglucose => ADP + Glycogen  (unknownCompartment1)
   Genes: CLO1313_RS04975_CDS_1 or CLO1313_RS09855_CDS_1

14. CustomReaction
   Phosphate + Glycogen => Glucose-1-phosphate  (unknownCompartment1)
   Genes: CLO1313_RS10720_CDS_1

Genes: CLO1313_RS02480_CDS_1, CLO1313_RS09260_CDS_1, CLO1313_RS02095_CDS_1, CLO1313_RS10585_CDS_1, CLO1313_RS05890_CDS_1, CLO1313_RS09495_CDS_1, CLO1313_RS03710_CDS_1, CLO1313_RS03715_CDS_1, CLO1313_RS00770_CDS_1, CLO1313_RS05070_CDS_1, CLO1313_RS10605_CDS_1, CLO1313_RS10615_CDS_1, CLO1313_RS10610_CDS_1, CLO1313_RS00415_CDS_1, CLO1313_RS04190_CDS_1, CLO1313_RS04935_CDS_1, CLO1313_RS06455_CDS_1, CLO1313_RS07660_CDS_1, CLO1313_RS10600_CDS_1, CLO1313_RS09480_CDS_1, CLO1313_RS01210_CDS_1, CLO1313_RS04975_CDS_1, CLO1313_RS09855_CDS_1, CLO1313_RS10720_CDS_1, CLO1313_RS10200_CDS_1